# Cardiolipin Biosynthesis CL(8:0/23:0/23:0/25:0) (SMP0288086)

Organism: Homo sapiens
Category: Metabolite Pathway / Metabolic

## Description
Cardiolipin (CL) is an important component of the inner mitochondrial membrane where it constitutes about 20% of the total lipid composition. It is essential for the optimal function of numerous enzymes that are involved in mitochondrial energy metabolism (Wikipedia). Cardiolipin biosynthesis occurs mainly in the mitochondria, but there also exists an alternative synthesis route for CDP-diacylglycerol that takes place in the endoplasmic reticulum. This second route may supplement this pathway. All membrane-localized enzymes are coloured dark green in the image. First, dihydroxyacetone phosphate (or glycerone phosphate) from glycolysis is used by the cytosolic enzyme glycerol-3-phosphate dehydrogenase [NAD(+)] to synthesize sn-glycerol 3-phosphate. Second, the mitochondrial outer membrane enzyme glycerol-3-phosphate acyltransferase esterifies an acyl-group to the sn-1 position of sn-glycerol 3-phosphate to form 1-acyl-sn-glycerol 3-phosphate (lysophosphatidic acid or LPA). Third, the enzyme 1-acyl-sn-glycerol-3-phosphate acyltransferase converts LPA into phosphatidic acid (PA or 1,2-diacyl-sn-glycerol 3-phosphate) by esterifying an acyl-group to the sn-2 position of the glycerol backbone. PA is then transferred to the inner mitochondrial membrane to continue cardiolipin synthesis. Fourth, magnesium-dependent phosphatidate cytidylyltransferase catalyzes the conversion of PA into CDP-diacylglycerol. Fifth, CDP-diacylglycerol--glycerol-3-phosphate 3-phosphatidyltransferase synthesizes phosphatidylglycerophosphate (PGP). Sixth, phosphatidylglycerophosphatase and protein-tyrosine phosphatase dephosphorylates PGP to form phosphatidylglycerol (PG). Last, cardiolipin synthase catalyzes the synthesis of cardiolipin by transferring a phosphatidyl group from a second CDP-diacylglycerol to PG. It requires a divalent metal cation cofactor.

## Reactions among these elements
1. Dihydroxyacetone phosphate + NADH => Glycerol 3-phosphate + NAD; enzyme: Glycerol-3-phosphate dehydrogenase [NAD(+)], cytoplasmic (GPD1)
2. Octanoyl-CoA + Glycerol 3-phosphate => Coenzyme A + LysoPA(8:0/0:0); enzyme: Glycerol-3-phosphate acyltransferase (GPAM)

## Proteins
Glycerol-3-phosphate dehydrogenase [NAD(+)], cytoplasmic (GPD1, P21695); 1-Acyl-sn-glycerol-3-phosphate acyltransferase epsilon (AGPAT5, Q9NUQ2); Phosphatidate cytidylyltransferase 2 (CDS2, O95674); CDP-diacylglycerol--glycerol-3-phosphate 3-phosphatidyltransferase, mitochondrial (PGS1, Q32NB8); Phosphatidylglycerophosphatase and protein-tyrosine phosphatase 1 (PTPMT1, Q8WUK0); Cardiolipin synthase (CRLS1, Q9UJA2); Glycerol-3-phosphate acyltransferase

## Genes in the diagram
GPAM

## Metabolites
Coenzyme A; Cytidine monophosphate; Cytidine triphosphate; Dihydroxyacetone phosphate; Glycerol 3-phosphate; Hydrogen Ion; LysoPA(8:0/0:0); NAD; NADH; Octanoyl-CoA; PG(16:0/16:0); Phosphate; Pyrophosphate; Water

## References
PMID 16678169, PMID 21173190, PMID 22409430, PMID 16460752, PMID 24549054, PMID 7772607, PMID 14702039, PMID 17974005